A KEGG organism pathway
Organism: Cellvibrio sp. PSBB006 (Prokaryotes > Bacteria > other Gammaproteobacteria > Cellvibrio) (part 5 of 7)
The steps and any description are KEGG's general ones. This genome's genes are matched to them by orthology.

## Reaction sequence 77 (genes listed for only part of it)
3. S-Adenosyl-L-homocysteine <=> L-Homocysteine. S-Adenosyl-L-homocysteine + H2O <=> Adenosine + L-Homocysteine (R00192, EC 3.13.2.1). Catalysed by adenosylhomocysteinase: CBR65_12270.
4. L-Serine + L-Homocysteine <=> L-Cystathionine. Reaction R01290. No gene is listed for this step.

## Reaction sequence 78 (genes listed for only part of it)
1. L-Arginine <=> Agmatine. L-Arginine <=> Agmatine + CO2 (R00566, EC 4.1.1.19). Catalysed by arginine decarboxylase: CBR65_21825; arginine decarboxylase: CBR65_01375.
2. Agmatine <=> Putrescine. Reaction R01157. No gene is listed for this step.
3. New starting compound: S-Adenosyl-L-methionine <=> S-Adenosylmethioninamine. Reaction R00178. No gene is listed for this step.
4. S-Adenosylmethioninamine + Putrescine <=> Spermidine. S-Adenosylmethioninamine + Putrescine <=> 5'-Methylthioadenosine + Spermidine (R01920, EC 2.5.1.16). Catalysed by spermidine synthase: CBR65_00865.

## Reaction sequence 79 (genes listed for only part of it)
1. Sedoheptulose 7-phosphate <=> D-glycero-alpha-D-manno-Heptose 7-phosphate (R09769, EC 5.3.1.28). Catalysed by D-sedoheptulose 7-phosphate isomerase: CBR65_08330, CBR65_10175.
2. D-glycero-alpha-D-manno-Heptose 7-phosphate <=> D-glycero-alpha-D-manno-Heptose 1,7-bisphosphate. Reaction R09770. No gene is listed for this step.
3. D-glycero-alpha-D-manno-Heptose 1,7-bisphosphate <=> D-glycero-alpha-D-manno-Heptose 1-phosphate. D-glycero-alpha-D-manno-Heptose 1,7-bisphosphate + H2O <=> D-glycero-alpha-D-manno-Heptose 1-phosphate + Orthophosphate (R09771, EC 3.1.3.83). Catalysed by D-glycero-D-manno-heptose 1,7-bisphosphate phosphatase: CBR65_13600.
4. D-glycero-alpha-D-manno-Heptose 1-phosphate <=> GDP-D-glycero-alpha-D-manno-heptose. Reaction R09772. No gene is listed for this step.

## Reaction sequence 80 (genes listed for only part of it)
1. UDP-N-acetyl-alpha-D-glucosamine <=> UDP-N-acetyl-2-amino-2-deoxy-D-glucuronate. UDP-N-acetyl-alpha-D-glucosamine + 2 NAD+ + H2O <=> UDP-N-acetyl-2-amino-2-deoxy-D-glucuronate + 2 NADH + 2 H+ (R00421, EC 1.1.1.136). Catalysed by UDP-N-acetyl-D-glucosamine/UDP-N-acetyl-D-galactosamine dehydrogenase: CBR65_13070.
2. UDP-N-acetyl-2-amino-2-deoxy-D-glucuronate <=> UDP-N-acetyl-D-galactosaminuronic acid. Reaction R08706. No gene is listed for this step.
3. From the substrate of step 1: UDP-N-acetyl-alpha-D-glucosamine <=> UDP-N-acetyl-D-galactosamine. Reaction R00418. No gene is listed for this step.
4. UDP-N-acetyl-D-galactosamine <=> UDP-N-acetyl-D-galactosaminuronic acid. UDP-N-acetyl-D-galactosamine + 2 NAD+ + H2O <=> UDP-N-acetyl-D-galactosaminuronic acid + 2 NADH + 2 H+ (R06894, EC 1.1.1.-). Catalysed by UDP-N-acetyl-D-glucosamine/UDP-N-acetyl-D-galactosamine dehydrogenase: CBR65_13070.

## Further reactions
- 3-Hydroxypropionyl-CoA <=> Propenoyl-CoA. 3-Hydroxypropionyl-CoA <=> Propenoyl-CoA + H2O (R03045, EC 4.2.1.17). Catalysed by 3-hydroxyacyl-CoA dehydrogenase / enoyl-CoA hydratase / 3-hydroxybutyryl-CoA epimerase: CBR65_10900; 3-hydroxyacyl-CoA dehydrogenase / enoyl-CoA hydratase / 3-hydroxybutyryl-CoA epimerase / enoyl-CoA isomerase: CBR65_02210.
- 3-Oxo-OPC8-CoA <=> OPC6-CoA. OPC6-CoA + Acetyl-CoA <=> CoA + 3-Oxo-OPC8-CoA (R07891, EC 2.3.1.16). Catalysed by acetyl-CoA acyltransferase: CBR65_02215.
- 3-Oxo-OPC6-CoA <=> OPC4-CoA. OPC4-CoA + Acetyl-CoA <=> CoA + 3-Oxo-OPC6-CoA (R07895, EC 2.3.1.16). Catalysed by acetyl-CoA acyltransferase: CBR65_02215.
- 3-Oxo-OPC4-CoA <=> (+)-7-Isojasmonic acid CoA. (+)-7-Isojasmonic acid CoA + Acetyl-CoA <=> CoA + 3-Oxo-OPC4-CoA (R07899, EC 2.3.1.16). Catalysed by acetyl-CoA acyltransferase: CBR65_02215.
- Phosphoenolpyruvate <=> Oxaloacetate. Orthophosphate + Oxaloacetate <=> H2O + Phosphoenolpyruvate + CO2 (R00345, EC 4.1.1.31). Catalysed by phosphoenolpyruvate carboxylase: CBR65_17525.
- (R)-3-Hydroxybutanoyl-CoA <=> Crotonoyl-CoA. (R)-3-Hydroxybutanoyl-CoA <=> Crotonoyl-CoA + H2O (R03027, EC 4.2.1.55). Catalysed by 3-hydroxybutyryl-CoA dehydratase: CBR65_21170.
- 2-Oxoglutarate <=> L-Glutamate. L-Glutamate + NADP+ + H2O <=> 2-Oxoglutarate + Ammonia + NADPH + H+ (R00248, EC 1.4.1.13, 1.4.1.4). Catalysed by glutamate dehydrogenase (NADP+): CBR65_01085, CBR65_19615; glutamate synthase (NADPH) large chain: CBR65_16330; glutamate synthase (NADPH) small chain: CBR65_16335.
- 5'-Methylthioadenosine <=> 5-Methylthio-D-ribose. 5'-Methylthioadenosine + H2O <=> Adenine + 5-Methylthio-D-ribose (R01401, EC 3.2.2.9). Catalysed by adenosylhomocysteine nucleosidase: CBR65_01835.
- trans-Anhydromevalonate 5-phosphate <=> Isopentenyl phosphate. trans-Anhydromevalonate 5-phosphate <=> Isopentenyl phosphate + CO2 (R12895, EC 4.1.1.126). Catalysed by flavin prenyltransferase: CBR65_09955.
- Dolichyl phosphate D-mannose + [Protein]-L-serine <=> (Man)1 (Ser/Thr)1. Dolichyl phosphate D-mannose + [Protein]-L-serine <=> Dolichyl phosphate + G13027 (R07620, EC 2.4.1.109). Catalysed by dolichyl-phosphate-mannose-protein mannosyltransferase: CBR65_15605.
- 5-Oxopentanoate <=> Glutarate. 5-Oxopentanoate + NAD+ + H2O <=> Glutarate + NADH + H+ (R02401, EC 1.2.1.20). Catalysed by succinate-semialdehyde dehydrogenase / glutarate-semialdehyde dehydrogenase: gabD (CBR65_05470).
- (R)-2-Hydroxyglutarate <=> 2-Oxoglutarate (R13036, EC 1.1.-.-). Catalysed by (R)-2-hydroxyglutarate dehydrogenase: CBR65_06675.
- 2-Phosphoglycolate <=> Glycolate. 2-Phosphoglycolate + H2O <=> Glycolate + Orthophosphate (R01334, EC 3.1.3.18). Catalysed by phosphoglycolate phosphatase: CBR65_02075.
- D-Glycerate <=> 3-Phospho-D-glycerate. ATP + D-Glycerate <=> ADP + 3-Phospho-D-glycerate (R01514, EC 2.7.1.31). Catalysed by D-glycerate 3-kinase: CBR65_06975.
- Uridine <=> alpha-D-Ribose 1-phosphate. Uridine + Orthophosphate <=> Uracil + alpha-D-Ribose 1-phosphate (R01876, EC 2.4.2.2). Catalysed by purine/pyrimidine-nucleoside phosphorylase: CBR65_02415.
- Demethylmenaquinol <=> Menaquinol. Demethylmenaquinol + S-Adenosyl-L-methionine <=> Menaquinol + S-Adenosyl-L-homocysteine (R09736, EC 2.1.1.163). Catalysed by demethylmenaquinone methyltransferase / 2-methoxy-6-polyprenyl-1,4-benzoquinol methylase: CBR65_10875, CBR65_14680.
- D-Xylulose <=> D-Xylulose 5-phosphate. ATP + D-Xylulose <=> ADP + D-Xylulose 5-phosphate (R01639, EC 2.7.1.17). Catalysed by xylulokinase: CBR65_16785.
- Cob(II)yrinate a,c diamide <=> Adenosyl cobyrinate a,c diamide. 2 ATP + 2 Cob(II)yrinate a,c diamide + [Reduced NADPH---hemoprotein reductase] <=> 2 Triphosphate + 2 Adenosyl cobyrinate a,c diamide + [Oxidized NADPH---hemoprotein reductase] (R12184, EC 2.5.1.17). Catalysed by cob(I)alamin adenosyltransferase: CBR65_19350.
- (GlcA)2 (GlcNAc)1 (S)1 <=> (GlcA)1 (GlcNAc)1 (S)1. G13040 + H2O <=> G09660 + D-Glucuronate (R07818, EC 3.2.1.31). Catalysed by beta-glucuronidase: CBR65_15900.
- 5-Carboxy-2-pentenoyl-CoA <=> (3S)-3-Hydroxyadipyl-CoA. 5-Carboxy-2-pentenoyl-CoA + H2O <=> (3S)-3-Hydroxyadipyl-CoA (R06942, EC 4.2.1.17). Catalysed by 3-hydroxyacyl-CoA dehydrogenase / enoyl-CoA hydratase / 3-hydroxybutyryl-CoA epimerase: CBR65_10900; 3-hydroxyacyl-CoA dehydrogenase / enoyl-CoA hydratase / 3-hydroxybutyryl-CoA epimerase / enoyl-CoA isomerase: CBR65_02210.
- (3S)-3-Hydroxyadipyl-CoA <=> 3-Oxoadipyl-CoA. (3S)-3-Hydroxyadipyl-CoA + NAD+ <=> 3-Oxoadipyl-CoA + NADH + H+ (R06941, EC 1.1.1.35). Catalysed by 3-hydroxyacyl-CoA dehydrogenase / enoyl-CoA hydratase / 3-hydroxybutyryl-CoA epimerase: CBR65_10900; 3-hydroxyacyl-CoA dehydrogenase / enoyl-CoA hydratase / 3-hydroxybutyryl-CoA epimerase / enoyl-CoA isomerase: CBR65_02210.
- 3-Oxoadipyl-CoA <=> Succinyl-CoA. Succinyl-CoA + Acetyl-CoA <=> CoA + 3-Oxoadipyl-CoA (R00829, EC 2.3.1.16). Catalysed by acetyl-CoA acyltransferase: CBR65_02215.
- Coproporphyrin III <=> Fe-coproporphyrin III. Fe-coproporphyrin III + 2 H+ <=> Coproporphyrin III + Fe2+ (R11329, EC 4.99.1.9). Catalysed by protoporphyrin/coproporphyrin ferrochelatase: CBR65_11310.
- (Z)-But-2-ene-1,2,3-tricarboxylate <=> (2S,3R)-3-Hydroxybutane-1,2,3-tricarboxylate. (2S,3R)-3-Hydroxybutane-1,2,3-tricarboxylate <=> (Z)-But-2-ene-1,2,3-tricarboxylate + H2O (R04425, EC 4.2.1.99). Catalysed by aconitate hydratase 2 / 2-methylisocitrate dehydratase: CBR65_02260; aconitate hydratase A / 2-methylisocitrate dehydratase: CBR65_16815.
- L-Galactose <=> L-Galactono-1,4-lactone. L-Galactose + NAD+ <=> L-Galactono-1,4-lactone + NADH + H+ (R07675, EC 1.1.1.122). Catalysed by D-threo-aldose 1-dehydrogenase: CBR65_08585.
- Oxaloacetate <=> L-Aspartate. L-Aspartate + 2-Oxoglutarate <=> Oxaloacetate + L-Glutamate (R00355, EC 2.6.1.1). Catalysed by aspartate aminotransferase: CBR65_19115.
- Pyruvate <=> L-Alanine. L-Alanine + 2-Oxoglutarate <=> Pyruvate + L-Glutamate (R00258, EC 2.6.1.2). Catalysed by alanine-synthesizing transaminase: CBR65_00580.
- N-Acetyl-L-citrulline <=> L-Citrulline. N-Acetyl-L-citrulline + H2O <=> Acetate + L-Citrulline (R09107, EC 3.5.1.16). Catalysed by acetylornithine deacetylase: CBR65_16120.
- Anthraniloyl-CoA <=> 2-Methylquinolin-4-ol. Anthraniloyl-CoA + 2 Malonyl-CoA <=> 2-Methylquinolin-4-ol + 3 CO2 + 3 CoA (R12049, EC 2.3.1.-). Catalysed by acyl carrier protein: CBR65_02110, CBR65_14675, CBR65_14700.
- Indoleglycerol phosphate <=> Indole. Indoleglycerol phosphate <=> Indole + D-Glyceraldehyde 3-phosphate (R02340, EC 4.2.1.20). Catalysed by tryptophan synthase alpha chain: CBR65_02595; tryptophan synthase beta chain: CBR65_02590.
- Acetate <=> Acetyl phosphate. ATP + Acetate <=> ADP + Acetyl phosphate (R00315, EC 2.7.2.1). Catalysed by acetate kinase: CBR65_04500.
- Acetate <=> Acetyl-CoA. ATP + Acetate + CoA <=> AMP + Diphosphate + Acetyl-CoA (R00235, EC 6.2.1.1). Catalysed by acetyl-CoA synthetase: CBR65_10025.
- 5,10-Methylenetetrahydrofolate <=> 5-Methyltetrahydrofolate. 5-Methyltetrahydrofolate + NAD+ <=> 5,10-Methylenetetrahydrofolate + NADH + H+ (R07168, EC 1.5.1.54). Catalysed by methylenetetrahydrofolate reductase (NADH): CBR65_12275.
- L-4-Hydroxyphenylglycine + L-Arginine + L-Serine <=> Nocardicin G. 5 ATP + 3 L-4-Hydroxyphenylglycine + L-Arginine + L-Serine + H2O <=> 5 AMP + 5 Diphosphate + Nocardicin G + L-4-Hydroxyphenylglycyl-L-arginine (R10880). Catalysed by MbtH protein: CBR65_03470.
- Thiamin monophosphate <=> Thiamine. Thiamin monophosphate + H2O <=> Thiamine + Orthophosphate (R02135, EC 3.1.3.100). Catalysed by ribosome biogenesis GTPase / thiamine phosphate phosphatase: CBR65_16490.
- L-Threonine <=> 2-Oxobutanoate. L-Threonine <=> 2-Oxobutanoate + Ammonia (R00996, EC 4.3.1.19). Catalysed by threonine dehydratase: CBR65_11740.
- (Gal)1 (GlcNAc)2 (S)1 <=> (Gal)1 (GlcNAc)1 (S)1. G13074 + H2O <=> G01391 + N-Acetyl-D-glucosamine (R07809, EC 3.2.1.52). Catalysed by hexosaminidase: CBR65_07215, CBR65_11735, CBR65_17630.
- (Gal)1 (GlcNAc)2 (S)2 <=> (Gal)1 (GlcNAc)1 (S)1. G13073 + H2O <=> G01391 + N-Acetyl-D-glucosamine 6-sulfate (R07810, EC 3.2.1.52). Catalysed by hexosaminidase: CBR65_07215, CBR65_11735, CBR65_17630.
- S-Adenosyl-L-homocysteine <=> S-Ribosyl-L-homocysteine. S-Adenosyl-L-homocysteine + H2O <=> S-Ribosyl-L-homocysteine + Adenine (R00194, EC 3.2.2.9). Catalysed by adenosylhomocysteine nucleosidase: CBR65_01835.
- L-Tryptophan <=> 7-Chloro-L-tryptophan. L-Tryptophan + FADH2 + Cl- + Oxygen + H+ <=> 7-Chloro-L-tryptophan + FAD + 2 H2O (R09570, EC 1.14.19.9). Catalysed by tryptophan 7-halogenase: CBR65_07160, CBR65_07165, CBR65_07525, CBR65_07545, CBR65_10230, CBR65_11890, CBR65_11905, CBR65_12890, CBR65_12905, CBR65_16025, CBR65_16125, CBR65_16130, CBR65_16530, CBR65_16705, CBR65_16710, CBR65_16715, CBR65_16730, CBR65_16735, CBR65_16740, CBR65_17680, CBR65_17790, CBR65_18440, CBR65_19585, CBR65_19605.
- L-Serine <=> O-Acetyl-L-serine. L-Serine + Acetyl-CoA <=> O-Acetyl-L-serine + CoA (R00586, EC 2.3.1.30). Catalysed by serine O-acetyltransferase: CBR65_09625, CBR65_10625.
- Ammonia <=> L-Glutamine. ATP + L-Glutamate + Ammonia <=> ADP + Orthophosphate + L-Glutamine (R00253, EC 6.3.1.2). Catalysed by glutamine synthetase: CBR65_11385.
- (2R)-3-Sulfolactate <=> 3-Sulfopyruvate. (2R)-3-Sulfolactate + NAD+ <=> 3-Sulfopyruvate + NADH + H+ (R07136, EC 1.1.1.37). Catalysed by malate dehydrogenase: CBR65_02335.
- L-Tyrosine <=> 3-(4-Hydroxyphenyl)pyruvate. L-Tyrosine + 2-Oxoglutarate <=> 3-(4-Hydroxyphenyl)pyruvate + L-Glutamate (R00734, EC 2.6.1.1, 2.6.1.9). Catalysed by aspartate aminotransferase: CBR65_19115; histidinol-phosphate aminotransferase: CBR65_19125.
- L-Ribulose 5-phosphate <=> D-Xylulose 5-phosphate (R05850, EC 5.1.3.4). Catalysed by L-ribulose-5-phosphate 4-epimerase: araD (CBR65_10750).
- (GalNAc)2 (GlcA)1 (S)1 <=> DWA-2. G13043 + H2O <=> DWA-2 + N-Acetylgalactosamine (R07824, EC 3.2.1.35). Catalysed by hyaluronoglucosaminidase: CBR65_07415.
- 4'-Dephosphorylated 1-PEtN-KDO-lipid A <=> H. pylori KDO-lipid A. 4'-Dephosphorylated 1-PEtN-KDO-lipid A + H2O <=> H. pylori KDO-lipid A + (R)-3-(Tetradecanoyloxy)hexadecanoic acid (R12204, EC 3.1.1.-). Catalysed by lipid A 3-O-deacylase: CBR65_15625.
- L-Serine <=> Pyruvate. L-Serine <=> Pyruvate + Ammonia (R00220, EC 4.3.1.19). Catalysed by threonine dehydratase: CBR65_11740.
- 8-Amino-7-(carboxyamino)nonanoate <=> Dethiobiotin. 8-Amino-7-(carboxyamino)nonanoate + ATP <=> Dethiobiotin + ADP + Orthophosphate (R12934, EC 6.3.3.3). Catalysed by dethiobiotin synthetase: CBR65_10575.
- L-Histidine <=> Hercynine. L-Histidine + 3 S-Adenosyl-L-methionine + H+ <=> Hercynine + 3 S-Adenosyl-L-homocysteine (R01169, EC 2.1.1.44). Catalysed by L-histidine Nalpha-methyltransferase: CBR65_01410.
- 1D-myo-Inositol 3-phosphate <=> myo-Inositol. 1D-myo-Inositol 3-phosphate + H2O <=> myo-Inositol + Orthophosphate (R01187, EC 3.1.3.25). Catalysed by myo-inositol-1(or 4)-monophosphatase: CBR65_05625.
- L-Tyrosine <=> 3,4-Dihydroxy-L-phenylalanine. L-Tyrosine + Oxygen <=> 3,4-Dihydroxy-L-phenylalanine + H2O (R00731, EC 1.14.18.1). Catalysed by tyrosinase: CBR65_14155.
- 6-Phospho-D-gluconate <=> 2-Dehydro-3-deoxy-6-phospho-D-gluconate. 6-Phospho-D-gluconate <=> 2-Dehydro-3-deoxy-6-phospho-D-gluconate + H2O (R02036, EC 4.2.1.12). Catalysed by phosphogluconate dehydratase: CBR65_07405.
- 1-Acyl-sn-glycerol 3-phosphate <=> Phosphatidate. Phosphatidate + CoA <=> 1-Acyl-sn-glycerol 3-phosphate + Acyl-CoA (R02241, EC 2.3.1.51). Catalysed by 1-acyl-sn-glycerol-3-phosphate acyltransferase: CBR65_13605.
- 2,5-Dioxopentanoate <=> 2-Oxoglutarate. 2,5-Dioxopentanoate + NADP+ + H2O <=> 2-Oxoglutarate + NADPH + H+ (R00264, EC 1.2.1.26). Catalysed by 2,5-dioxopentanoate dehydrogenase: CBR65_17345.
- (S)-1-Pyrroline-5-carboxylate <=> L-Proline. L-Proline + NAD+ <=> (S)-1-Pyrroline-5-carboxylate + NADH + H+ (R01248, EC 1.5.1.2). Catalysed by pyrroline-5-carboxylate reductase: CBR65_11555.
- 3-(Methylthio)propanoyl-CoA <=> 3-(Methylthio)acryloyl-CoA. 3-(Methylthio)propanoyl-CoA + Acceptor <=> 3-(Methylthio)acryloyl-CoA + Reduced acceptor (R11130, EC 1.3.99.41). Catalysed by 3-(methylsulfanyl)propanoyl-CoA dehydrogenase: CBR65_06815.
- Chorismate <=> Prephenate (R01715, EC 5.4.99.5). Catalysed by chorismate mutase / prephenate dehydratase: CBR65_02975.
- Prephenate <=> Phenylpyruvate. Prephenate <=> Phenylpyruvate + H2O + CO2 (R01373, EC 4.2.1.51). Catalysed by chorismate mutase / prephenate dehydratase: CBR65_02975.
- Phenylpyruvate <=> L-Phenylalanine. L-Phenylalanine + 2-Oxoglutarate <=> Phenylpyruvate + L-Glutamate (R00694, EC 2.6.1.1, 2.6.1.9). Catalysed by aspartate aminotransferase: CBR65_19115; histidinol-phosphate aminotransferase: CBR65_19125.
- Succinate semialdehyde <=> Succinate. Succinate semialdehyde + NAD+ + H2O <=> Succinate + NADH + H+ (R00713, EC 1.2.1.16). Catalysed by succinate-semialdehyde dehydrogenase / glutarate-semialdehyde dehydrogenase: gabD.
- Succinate semialdehyde <=> Succinate. Succinate semialdehyde + NADP+ + H2O <=> Succinate + NADPH + H+ (R00714, EC 1.2.1.16, 1.2.1.79). Catalysed by succinate-semialdehyde dehydrogenase / glutarate-semialdehyde dehydrogenase: gabD.
- Pectin <=> Pectate. Pectin + n H2O <=> n Methanol + Pectate (R02362, EC 3.1.1.11). Catalysed by pectinesterase: CBR65_11415.
- L-Arogenate <=> L-Phenylalanine. L-Arogenate <=> L-Phenylalanine + H2O + CO2 (R00691, EC 4.2.1.51). Catalysed by chorismate mutase / prephenate dehydratase: CBR65_02975.
- UDP-glucuronate <=> UDP-D-xylose. UDP-glucuronate <=> UDP-D-xylose + CO2 (R01384, EC 4.1.1.35). Catalysed by UDP-glucuronate decarboxylase: CBR65_03685.
- Hexadecanoic acid <=> Palmitoyl-CoA. ATP + Hexadecanoic acid + CoA <=> AMP + Palmitoyl-CoA + Diphosphate (R01280, EC 6.2.1.3). Catalysed by long-chain-fatty-acid---CoA ligase: CBR65_06810, CBR65_09750.
- D-Ribose 5-phosphate <=> 5-Phospho-alpha-D-ribose 1-diphosphate. ATP + D-Ribose 5-phosphate <=> AMP + 5-Phospho-alpha-D-ribose 1-diphosphate (R01049, EC 2.7.6.1). Catalysed by ribose-phosphate pyrophosphokinase: CBR65_17240.
- 2-Oxoadipate <=> Glutaryl-CoA. 2-Oxoadipate + CoA + NAD+ <=> Glutaryl-CoA + CO2 + NADH + H+ (R01933, EC 1.2.1.-). Catalysed by dihydrolipoyl dehydrogenase: CBR65_06335, CBR65_14485; 2-oxoglutarate dehydrogenase E2 component (dihydrolipoamide succinyltransferase): CBR65_06340.
- Malonyl-[acyl-carrier protein] + Hexadecanoyl-[acp] <=> 3-Oxostearoyl-[acp]. Hexadecanoyl-[acp] + Malonyl-[acyl-carrier protein] <=> 3-Oxostearoyl-[acp] + Acyl-carrier protein + CO2 (R07762, EC 2.3.1.179, 2.3.1.41). Catalysed by 3-oxoacyl-[acyl-carrier-protein] synthase I: CBR65_00815, CBR65_03345, CBR65_12060, CBR65_12570, CBR65_13720, CBR65_14650, CBR65_18690; 3-oxoacyl-[acyl-carrier-protein] synthase II: CBR65_02115, CBR65_11815, CBR65_14745.
- 3-Oxostearoyl-[acp] <=> (3R)-3-Hydroxyoctadecanoyl-[acyl-carrier protein]. 3-Oxostearoyl-[acp] + NADPH + H+ <=> (3R)-3-Hydroxyoctadecanoyl-[acyl-carrier protein] + NADP+ (R07763, EC 1.1.1.100). Catalysed by 3-oxoacyl-[acyl-carrier protein] reductase: CBR65_00130, fabG, CBR65_14740.
- (3R)-3-Hydroxyoctadecanoyl-[acyl-carrier protein] <=> (2E)-Octadecenoyl-[acp]. (3R)-3-Hydroxyoctadecanoyl-[acyl-carrier protein] <=> (2E)-Octadecenoyl-[acp] + H2O (R07764, EC 2.3.1.-, 4.2.1.-). Catalysed by 3-hydroxyacyl-[acyl-carrier-protein] dehydratase: CBR65_07780, CBR65_14660.
- Retinol <=> Retinal. Retinol + NAD+ <=> Retinal + NADH + H+ (R02124, EC 1.1.1.1). Catalysed by S-(hydroxymethyl)glutathione dehydrogenase / alcohol dehydrogenase: CBR65_17075.
- CoA <=> Acyl-carrier protein. CoA + Apo-[acyl-carrier protein] <=> Adenosine 3',5'-bisphosphate + Acyl-carrier protein (R01625, EC 2.7.8.-). Catalysed by 4'-phosphopantetheinyl transferase: CBR65_18705.
- Pantetheine 4'-phosphate <=> Dephospho-CoA. Dephospho-CoA + H2O <=> Pantetheine 4'-phosphate + AMP (R03036, EC 3.6.1.9). Catalysed by nucleoside triphosphate diphosphatase: CBR65_21245.
- (S)-3-Hydroxybutanoyl-CoA <=> (R)-3-Hydroxybutanoyl-CoA (R03276, EC 5.1.2.3). Catalysed by 3-hydroxyacyl-CoA dehydrogenase / enoyl-CoA hydratase / 3-hydroxybutyryl-CoA epimerase: CBR65_10900; 3-hydroxyacyl-CoA dehydrogenase / enoyl-CoA hydratase / 3-hydroxybutyryl-CoA epimerase / enoyl-CoA isomerase: CBR65_02210.
- Crotonoyl-CoA <=> Butanoyl-CoA. Butanoyl-CoA + NAD+ <=> Crotonoyl-CoA + NADH + H+ (R01171, EC 1.3.1.44). Catalysed by enoyl-[acyl-carrier protein] reductase / trans-2-enoyl-CoA reductase (NAD+): CBR65_06645.
- Propanoyl-CoA <=> 2-Methylacetoacetyl-CoA. Propanoyl-CoA + Acetyl-CoA <=> CoA + 2-Methylacetoacetyl-CoA (R00927, EC 2.3.1.16). Catalysed by acetyl-CoA acyltransferase: CBR65_02215.
- 2,5-Dichloro-4-oxohex-2-enedioate <=> 2,5-Dichloro-carboxymethylenebut-2-en-4-olide. 2,5-Dichloro-carboxymethylenebut-2-en-4-olide + H2O <=> 2,5-Dichloro-4-oxohex-2-enedioate (R06835, EC 3.1.1.45). Catalysed by carboxymethylenebutenolidase: CBR65_03050.
- L-Glutamate <=> L-Glutamine. L-Glutamine + H2O <=> L-Glutamate + Ammonia (R00256, EC 6.3.5.5). Catalysed by carbamoyl-phosphate synthase large subunit: carB; carbamoyl-phosphate synthase small subunit: CBR65_18670.
- 2-Oxoglutaramate <=> 2-Oxoglutarate. 2-Oxoglutaramate + H2O <=> 2-Oxoglutarate + Ammonia (R00269, EC 3.5.1.3). Catalysed by omega-amidase: CBR65_02540.
- L-Glutamate <=> D-Glutamate (R00260, EC 5.1.1.3). Catalysed by glutamate racemase: CBR65_01640.
- 2-Oxoglutarate <=> L-Glutamate. 2 L-Glutamate + NADP+ <=> L-Glutamine + 2-Oxoglutarate + NADPH + H+ (R00114, EC 1.4.1.13). Catalysed by glutamate synthase (NADPH) large chain: CBR65_16330; glutamate synthase (NADPH) small chain: CBR65_16335.
- 2-Oxoglutarate <=> L-Glutamate. L-Glutamate + NAD+ + H2O <=> 2-Oxoglutarate + Ammonia + NADH + H+ (R00243, EC 1.4.1.2). Catalysed by glutamate dehydrogenase: CBR65_01775.
- (4R)-4-Hydroxy-2-oxoglutarate <=> L-erythro-4-Hydroxyglutamate. L-erythro-4-Hydroxyglutamate + 2-Oxoglutarate <=> (4R)-4-Hydroxy-2-oxoglutarate + L-Glutamate (R05052, EC 2.6.1.1). Catalysed by aspartate aminotransferase: CBR65_19115.
- Hydroxypyruvate <=> 2-Hydroxy-3-oxopropanoate (R01394, EC 5.3.1.22). Catalysed by hydroxypyruvate isomerase: CBR65_04565.
- Pyruvate <=> (S)-Lactate. (S)-Lactate + 2 Ferricytochrome c <=> Pyruvate + 2 Ferrocytochrome c + 2 H+ (R00196, EC 1.1.2.3). Catalysed by L-lactate dehydrogenase (cytochrome): lldD (CBR65_08605).
- Acetate <=> Acetyl adenylate. ATP + Acetate <=> Diphosphate + Acetyl adenylate (R00316, EC 6.2.1.1). Catalysed by acetyl-CoA synthetase: CBR65_10025.
- Acetyl adenylate <=> Acetyl-CoA. Acetyl adenylate + CoA <=> AMP + Acetyl-CoA (R00236, EC 6.2.1.1). Catalysed by acetyl-CoA synthetase: CBR65_10025.
- Pyruvate <=> Acetyl-CoA. Pyruvate + CoA + NAD+ <=> Acetyl-CoA + CO2 + NADH + H+ (R00209, EC 1.2.1.104). Catalysed by pyruvate dehydrogenase E1 component: CBR65_07690; dihydrolipoyl dehydrogenase: CBR65_06335, CBR65_14485; pyruvate dehydrogenase E2 component (dihydrolipoyllysine-residue acetyltransferase): CBR65_07685.
- Pyruvate <=> (R)-Lactate. (R)-Lactate + NAD+ <=> Pyruvate + NADH + H+ (R00704, EC 1.1.1.28). Catalysed by D-lactate dehydrogenase: CBR65_16615.
- Pyruvate <=> L-Cysteine. L-Cysteine + H2O <=> Hydrogen sulfide + Pyruvate + Ammonia (R00782, EC 4.4.1.13). Catalysed by cysteine-S-conjugate beta-lyase: CBR65_04225.
- L-Cystine <=> Thiocysteine. L-Cystine + H2O <=> Pyruvate + Ammonia + Thiocysteine (R02408, EC 4.4.1.13). Catalysed by cysteine-S-conjugate beta-lyase: CBR65_04225.
- L-Cysteate <=> 3-Sulfopyruvate. L-Cysteate + 2-Oxoglutarate <=> 3-Sulfopyruvate + L-Glutamate (R02433, EC 2.6.1.1). Catalysed by aspartate aminotransferase: CBR65_19115.
- D-Alanine <=> D-Alanyl-D-alanine. ATP + 2 D-Alanine <=> ADP + Orthophosphate + D-Alanyl-D-alanine (R01150, EC 6.3.2.4). Catalysed by D-alanine-D-alanine ligase: CBR65_08245.
- Pyruvate <=> Mercaptopyruvate. Mercaptopyruvate + Thioredoxin <=> Hydrogen sulfide + Pyruvate + Thioredoxin disulfide (R03105, EC 2.8.1.2). Catalysed by thiosulfate/3-mercaptopyruvate sulfurtransferase: CBR65_04365, CBR65_16485.
- 3-Sulfinylpyruvate <=> 3-Sulfino-L-alanine. 3-Sulfino-L-alanine + 2-Oxoglutarate <=> 3-Sulfinylpyruvate + L-Glutamate (R02619, EC 2.6.1.1). Catalysed by aspartate aminotransferase: CBR65_19115.
- L-Cysteine + [Enzyme]-cysteine <=> [Enzyme]-S-sulfanylcysteine. [Enzyme]-cysteine + L-Cysteine <=> [Enzyme]-S-sulfanylcysteine + L-Alanine (R07460, EC 2.8.1.7). Catalysed by cysteine desulfurase: CBR65_05610.
- Mercaptopyruvate <=> L-Cysteine. L-Cysteine + 2-Oxoglutarate <=> Mercaptopyruvate + Glutamate (R00896, EC 2.6.1.1). Catalysed by aspartate aminotransferase: CBR65_19115.
- Methylglyoxal <=> Hydroxyacetone. Methylglyoxal + NADPH + H+ <=> Hydroxyacetone + NADP+ (R02528, EC 1.1.1.-). Catalysed by NADP-dependent alcohol dehydrogenase: CBR65_09670.
- Phosphoenolpyruvate <=> Pyruvate. Nucleoside triphosphate + Pyruvate <=> NDP + Phosphoenolpyruvate (R02320, EC 2.7.1.40). Catalysed by pyruvate kinase: CBR65_07380.
- Oxaloacetate <=> L-Aspartate. L-Aspartate + H2O + Oxygen <=> Oxaloacetate + Ammonia + Hydrogen peroxide (R00357, EC 1.4.3.16). Catalysed by L-aspartate oxidase: CBR65_00285.
- Oxaloacetate <=> Pyruvate. Oxaloacetate + 2 Sodium cation <=> Pyruvate + CO2 + 2 Sodium cation (R12212, EC 7.2.4.2). Catalysed by oxaloacetate decarboxylase (Na+ extruding) subunit alpha: CBR65_01110; oxaloacetate decarboxylase (Na+ extruding) subunit gamma: CBR65_01105; carboxybiotin decarboxylase: CBR65_01115.
- 2-Oxoglutarate <=> Succinyl-CoA. 2-Oxoglutarate + CoA + NAD+ <=> Succinyl-CoA + CO2 + NADH + H+ (R08549, EC 1.2.1.105). Catalysed by 2-oxoglutarate dehydrogenase E1 component: CBR65_06345; dihydrolipoyl dehydrogenase: CBR65_06335, CBR65_14485; 2-oxoglutarate dehydrogenase E2 component (dihydrolipoamide succinyltransferase): CBR65_06340.
- 5'-Methylthioadenosine <=> 5'-S-Methyl-5'-thioinosine. 5'-Methylthioadenosine + H2O <=> 5'-S-Methyl-5'-thioinosine + Ammonia (R09660, EC 3.5.4.31). Catalysed by 5-methylthioadenosine/S-adenosylhomocysteine deaminase: CBR65_02965.
- 2-Methylpropanoyl-CoA <=> 2-Methylprop-2-enoyl-CoA. 2-Methylpropanoyl-CoA + Acceptor <=> 2-Methylprop-2-enoyl-CoA + Reduced acceptor (R02661, EC 1.3.8.7). Catalysed by acyl-CoA dehydrogenase: CBR65_09605.
- 2-Methylprop-2-enoyl-CoA <=> (S)-3-Hydroxyisobutyryl-CoA. 2-Methylprop-2-enoyl-CoA + H2O <=> (S)-3-Hydroxyisobutyryl-CoA (R04224, EC 4.2.1.17). Catalysed by 3-hydroxyacyl-CoA dehydrogenase / enoyl-CoA hydratase / 3-hydroxybutyryl-CoA epimerase: CBR65_10900; 3-hydroxyacyl-CoA dehydrogenase / enoyl-CoA hydratase / 3-hydroxybutyryl-CoA epimerase / enoyl-CoA isomerase: CBR65_02210.
- (9Z,12Z,15Z)-Octadecatrienoic acid <=> Phosphatidylcholine. Phosphatidylcholine + H2O <=> 1-Acyl-sn-glycero-3-phosphocholine + (9Z,12Z,15Z)-Octadecatrienoic acid (R07859, EC 3.1.1.4). Catalysed by phospholipase A1/A2: CBR65_08650.
- (9Z,12Z,15Z)-Octadecatrienoic acid <=> Phosphatidylcholine. Phosphatidylcholine + H2O <=> 2-Acyl-sn-glycero-3-phosphocholine + (9Z,12Z,15Z)-Octadecatrienoic acid (R07860, EC 3.1.1.32). Catalysed by phospholipase A1/A2: CBR65_08650.
- 2-Phenylacetamide <=> Phenylacetic acid. 2-Phenylacetamide + H2O <=> Phenylacetic acid + Ammonia (R02540, EC 3.5.1.4). Catalysed by amidase: CBR65_01560.
- 3-Fumarylpyruvate <=> Fumarate + Pyruvate. 3-Fumarylpyruvate + H2O <=> Fumarate + Pyruvate (R01085, EC 3.7.1.20). Catalysed by fumarylpyruvate hydrolase: CBR65_13340.
- L-Phenylalanine <=> 2-Phenylacetamide. L-Phenylalanine + Oxygen <=> 2-Phenylacetamide + CO2 (R00698, EC 1.11.1.21). Catalysed by catalase-peroxidase: CBR65_19545.
- L-Tyrosine + 3,4-Dihydroxy-L-phenylalanine <=> Dopaquinone. 3,4-Dihydroxy-L-phenylalanine + L-Tyrosine + Oxygen <=> Dopaquinone + 3,4-Dihydroxy-L-phenylalanine + H2O (R02078, EC 1.14.18.1). Catalysed by tyrosinase: CBR65_14155.
- Mandelonitrile <=> Prunasin. Prunasin + H2O <=> Mandelonitrile + D-Glucose (R02558, EC 3.2.1.21). Catalysed by beta-glucosidase: CBR65_06385, CBR65_06390, CBR65_08560, CBR65_11860, CBR65_12670, CBR65_19890.
- Prunasin <=> Amygdalin. Prunasin + D-Glucose <=> Amygdalin + H2O (R02985, EC 3.2.1.21). Catalysed by beta-glucosidase: CBR65_06385, CBR65_06390, CBR65_08560, CBR65_11860, CBR65_12670, CBR65_19890.
- Quercetin <=> Isoquercitrin. Isoquercitrin + H2O <=> Quercetin + beta-D-Glucose (R13065, EC 3.2.1.21). Catalysed by beta-glucosidase: CBR65_06385, CBR65_06390, CBR65_08560, CBR65_11860, CBR65_12670, CBR65_19890.
- 4-Coumaryl alcohol <=> p-Hydroxyphenyl lignin (R04007, EC 1.11.1.21). Catalysed by catalase-peroxidase: CBR65_19545.
- Coniferyl alcohol <=> Guaiacyl lignin (R02596, EC 1.11.1.21). Catalysed by catalase-peroxidase: CBR65_19545.
- Sinapyl alcohol <=> Syringyl lignin (R03919, EC 1.11.1.21). Catalysed by catalase-peroxidase: CBR65_19545.
- Itaconate <=> Itaconyl-CoA. ATP + Itaconate + CoA <=> ADP + Orthophosphate + Itaconyl-CoA (R02404, EC 6.2.1.5). Catalysed by succinyl-CoA synthetase alpha subunit: CBR65_06325; succinyl-CoA synthetase beta subunit: CBR65_06330.
- Glycerone phosphate <=> Methylglyoxal. Glycerone phosphate <=> Methylglyoxal + Orthophosphate (R01016, EC 4.2.3.3). Catalysed by methylglyoxal synthase: CBR65_04760.
- D-Ribulose 5-phosphate <=> D-Ribulose. ATP + D-Ribulose <=> ADP + D-Ribulose 5-phosphate (R01526, EC 2.7.1.16). Catalysed by L-ribulokinase: CBR65_10755.
- GTP <=> GMP. GTP + H2O <=> GMP + Diphosphate (R00426, EC 3.6.1.9). Catalysed by nucleoside triphosphate diphosphatase: CBR65_21245.
- GTP <=> Guanosine 3'-diphosphate 5'-triphosphate. ATP + GTP <=> AMP + Guanosine 3'-diphosphate 5'-triphosphate (R00429, EC 2.7.6.5). Catalysed by GTP pyrophosphokinase: CBR65_21240; GTP diphosphokinase / guanosine-3',5'-bis(diphosphate) 3'-diphosphatase: CBR65_14475.
- Guanosine 3'-diphosphate 5'-triphosphate <=> Guanosine 3',5'-bis(diphosphate). Guanosine 3'-diphosphate 5'-triphosphate + H2O <=> Guanosine 3',5'-bis(diphosphate) + Orthophosphate (R03409, EC 3.6.1.11, 3.6.1.40). Catalysed by exopolyphosphatase / guanosine-5'-triphosphate,3'-diphosphate pyrophosphatase: CBR65_15490.
- Guanosine 3',5'-bis(diphosphate) <=> GDP. Guanosine 3',5'-bis(diphosphate) + H2O <=> GDP + Diphosphate (R00336, EC 3.1.7.2). Catalysed by GTP diphosphokinase / guanosine-3',5'-bis(diphosphate) 3'-diphosphatase: CBR65_14475.
- GDP <=> GTP. GTP + Pyruvate <=> GDP + Phosphoenolpyruvate (R00430, EC 2.7.1.40). Catalysed by pyruvate kinase: CBR65_07380.
- GTP <=> 3',5'-Cyclic GMP. GTP <=> 3',5'-Cyclic GMP + Diphosphate (R00434, EC 4.6.1.1). Catalysed by adenylate cyclase: CBR65_00635, CBR65_05695; adenylate cyclase, class 1: CBR65_12330.
- Guanine <=> GMP. GMP + Diphosphate <=> Guanine + 5-Phospho-alpha-D-ribose 1-diphosphate (R01229, EC 2.4.2.8). Catalysed by hypoxanthine phosphoribosyltransferase: CBR65_04755.
- Xanthine <=> Xanthosine 5'-phosphate. Xanthosine 5'-phosphate + Diphosphate <=> Xanthine + 5-Phospho-alpha-D-ribose 1-diphosphate (R02142, EC 2.4.2.8). Catalysed by hypoxanthine phosphoribosyltransferase: CBR65_04755.
- Xanthosine 5'-phosphate <=> Xanthosine. Xanthosine 5'-phosphate + H2O <=> Xanthosine + Orthophosphate (R02719, EC 3.1.3.5). Catalysed by 5'-nucleotidase: CBR65_04425, CBR65_10570; 5'-nucleotidase / UDP-sugar diphosphatase: CBR65_12350.
- Xanthosine <=> Xanthine. Xanthosine + Orthophosphate <=> Xanthine + alpha-D-Ribose 1-phosphate (R02297, EC 2.4.2.1). Catalysed by purine/pyrimidine-nucleoside phosphorylase: CBR65_02415.
- dGTP <=> dGMP. dGTP + H2O <=> dGMP + Diphosphate (R01855, EC 3.6.1.-). Catalysed by XTP/dITP diphosphohydrolase: CBR65_11505.
- dGTP <=> Deoxyguanosine. dGTP + H2O <=> Deoxyguanosine + Triphosphate (R01856, EC 3.1.5.1). Catalysed by dGTPase: CBR65_18215.

This pathway is Metabolic pathways - Cellvibrio sp. PSBB006.
KEGG pathway cell01100
